blankName (saracardoso/Metabolic_Models): Ether lipid metabolism
Organism: Homo sapiens
8 reactions and 40 genes.

reaction | equation | compartment | EC | gene rule | PMID
MAR07598 | 2-acyl-1-alkyl-sn-glycero-3-phosphate + H2O → 1-alkyl-2-acylglycerol + Pi | cytosol | 3.1.3.4 | PLPP1 or LPIN2 or PLPPR2 or PLPPR4 or PLPPR3 or LPIN3 or LPIN1 or PLPP2 or PLPP5 or PLPP3 or PLPP4 | -
MAR07600 | 1-alkyl-2-acylglycerol + CDP-choline → 1-radyl-2-acyl-sn-glycero-3-phosphocholine + CMP + H+ | cytosol | 2.7.8.2 | CHPT1 or CEPT1 | -
MAR07615 | 1-radyl-2-acyl-sn-glycero-3-phosphocholine + H2O → 1-organyl-2-lyso-sn-glycero-3-phosphocholine + H+ + fatty acid pool | cytosol | 3.1.1.4 | PLA2G10 or PLA2G3 or PLA2G4C or PLA2G4A or PLA2G2D or PLA2G12A or PLA2G5 or PLA2G12B or PLA2G2F or PLA2G4D or PLB1 or PLA2G4F or JMJD7-PLA2G4B or PLA2G1B or PLAAT3 or PLA2G6 or PLA2G2C or PLA2G4E or PLA2G2A or PLA2G2E or PLA2G4B | - Closed in the default model.
MAR07614 | 1-organyl-2-lyso-sn-glycero-3-phosphocholine + acyl-CoA pool → 1-radyl-2-acyl-sn-glycero-3-phosphocholine + CoA | cytosol | 2.3.1.23 | LPCAT2 or LPCAT3 or LPCAT1 or LPCAT4 | - Closed in the default model.
MAR07610 | 1-alkyl-2-acetyl-sn-glycerol + CDP-choline ⇌ 2-acetyl-1-alkyl-sn-glycero-3-phosphocholine + CMP + H+ | cytosol | 2.7.8.2 | CHPT1 or CEPT1 | -
fatty acyl-CoA reduction | 2 H+ + 2 NADPH + acyl-CoA pool → CoA + 2 NADP+ + Hydroxy Alkyl Chain | peroxisome | - | FAR2 or FAR1 | -
MAR07602 | 1-(1-alkenyl)-sn-glycero-3-phosphoethanolamine + acyl-CoA pool → CoA + O-1-alk-1-enyl-2-acyl-sn-glycero-3-phosphoethanolamine | cytosol | 2.3.1.23 | LPCAT2 or LPCAT3 or LPCAT1 or LPCAT4 | - Closed in the default model.
MAR07603 | H2O + O-1-alk-1-enyl-2-acyl-sn-glycero-3-phosphoethanolamine → 1-(1-alkenyl)-sn-glycero-3-phosphoethanolamine + H+ + fatty acid pool | cytosol | 3.1.1.4 | PLA2G10 or PLA2G3 or PLA2G4C or PLA2G4A or PLA2G2D or PLA2G12A or PLA2G5 or PLA2G12B or PLA2G2F or PLA2G4D or PLB1 or PLA2G4F or JMJD7-PLA2G4B or PLA2G1B or PLAAT3 or PLA2G6 or PLA2G2C or PLA2G4E or PLA2G2A or PLA2G2E or PLA2G4B | - Closed in the default model.